Nitrotoluene degradation in Marinomonas mediterranea (strain ATCC 700492 / JCM 21426 / NBRC 103028 / MMB-1)
Subsystem of Path2Models BMID000000140467, a genome-scale metabolic model of Marinomonas mediterranea (strain ATCC 700492 / JCM 21426 / NBRC 103028 / MMB-1). It holds 3 reactions and 1 gene.
The model assigns no subsystems; reactions are grouped by the KEGG pathway of their KEGG reaction, so a group may be only a fragment of its pathway. Arrows are two-way because the pipeline did not curate directions.

1. R08042 (MNXR17785_i), EC 1.-.-.-
   H2O + 2-hydroxylamino-4,6-dinitrotoluene + 2 NAD(+) ⇌ 2 H(+) + 2 NADH(2-) + 2,4,6-trinitrotoluene  (intracellular)
   Genes: Marme_1530
   KEGG R08042

2. R08017 (MNXR17762_i), EC 1.-.-.-
   2 H(+) + 2 NADH(2-) + 2,4,6-trinitrotoluene ⇌ 4-hydroxylamino-2,6-dinitrotoluene + H2O + 2 NAD(+)  (intracellular)
   Genes: Marme_1530
   KEGG R08017

3. R08014 (MNXR8970_i), EC 1.-.-.-, 1.7.1.-
   2 H(+) + 2,4,6-trinitrotoluene + 2 NADPH ⇌ 4-hydroxylamino-2,6-dinitrotoluene + H2O + 2 NADP(+)  (intracellular)
   Genes: Marme_1530
   KEGG R08014